workspaceFinalTests12thSep (franciscozorrilla/Chalmers-iGEM2018), a genome-scale metabolic model of an organism or community that the file does not name: subsystems with one or two reactions

- CO2 + H2O ⇌ carbonate in the system. HMR_5407 (EC 4.2.1.1), no gene assigned.
Subsystem: Nitrogen metabolism

- H+ + heptadecanoyl-CoA + NADPH + O2 → (10Z)-heptadecenoyl-CoA + 2 H2O + NADP+ in the system. Stearoyl Coenzyme A 9-Desaturase (EC 1.14.19.1), no gene assigned.
- H+ + heptadecanoyl-CoA + NADPH + O2 → 9-heptadecenoyl-CoA + 2 H2O + NADP+ in the system. Stearoyl Coenzyme A 9-Desaturase (EC 1.14.19.1), no gene assigned.
Subsystem: Fatty acid desaturation (odd-chain)

- CoA + linoleic-carnitine → L-carnitine + linoleoyl-CoA in the system. HMR_2745 (EC 2.3.1.7), no gene assigned.
Subsystem: Carnitine shuttle (mitochondrial)

- NAD+ + pregnenolone → H+ + NADH + pregn-5-ene-3,20-dione in the system. 3Beta-Hydroxy-Delta5-Steroid Dehydrogenase (EC 1.1.1.145), no gene assigned.
- pregn-5-ene-3,20-dione → progesterone in the system. Steroid Delta-Isomerase (EC 5.3.3.1), no gene assigned.
Subsystem: Glucocorticoid biosynthesis

- H+ + H2O + sulfoglycolithocholate → glycolithocholate + sulfate in the system. Steryl-Sulfatase (EC 3.1.6.2), no gene assigned.
- ATP + cholate + CoA → AMP + choloyl-CoA + PPi in the system. HMR_1848 (EC 6.2.1.7), no gene assigned.
Subsystem: Bile acid recycling

- 2 ATP + 2 H2O → 2 ADP + 2 Pi in the system. HMR_1853, no gene assigned.
Subsystem: Transport, extracellular

- dehydroascorbic acid + H+ + NADPH → ascorbate + NADP+ in the system. HMR_6396, no gene assigned.
Subsystem: Ascorbate and aldarate metabolism

- ATP + cob(II)alamin + H+ ⇌ cob(I)alamin + triphosphate in the system. HMR_8615 (EC 2.5.1.17), no gene assigned.
- ATP + cob(I)alamin + H+ ⇌ cobamide-coenzyme + triphosphate in the system. HMR_8616 (EC 2.5.1.17), no gene assigned.
Subsystem: Vitamin B12 metabolism

- H2O2 + methanol → formaldehyde + 2 H2O in the system. HMR_4201 (EC 1.11.1.6, 1.11.1.7), no gene assigned.
- methanol + NAD+ → formaldehyde + H+ + NADH in the system. HMR_4202 (EC 1.1.1.244), no gene assigned.
Subsystem: Miscellaneous